# Cardiolipin Biosynthesis CL(16:0/20:3(11Z,14Z,17Z)/14:0/20:2(11Z,14Z)) (SMP0207190)

Organism: Homo sapiens
Category: Metabolic

## Description
Cardiolipin (CL) is an important component of the inner mitochondrial membrane where it constitutes about 20% of the total lipid composition. It is essential for the optimal function of numerous enzymes that are involved in mitochondrial energy metabolism (Wikipedia). Cardiolipin biosynthesis occurs mainly in the mitochondria, but there also exists an alternative synthesis route for CDP-diacylglycerol that takes place in the endoplasmic reticulum. This second route may supplement this pathway. All membrane-localized enzymes are coloured dark green in the image. First, dihydroxyacetone phosphate (or glycerone phosphate) from glycolysis is used by the cytosolic enzyme glycerol-3-phosphate dehydrogenase [NAD(+)] to synthesize sn-glycerol 3-phosphate. Second, the mitochondrial outer membrane enzyme glycerol-3-phosphate acyltransferase esterifies an acyl-group to the sn-1 position of sn-glycerol 3-phosphate to form 1-acyl-sn-glycerol 3-phosphate (lysophosphatidic acid or LPA). Third, the enzyme 1-acyl-sn-glycerol-3-phosphate acyltransferase converts LPA into phosphatidic acid (PA or 1,2-diacyl-sn-glycerol 3-phosphate) by esterifying an acyl-group to the sn-2 position of the glycerol backbone. PA is then transferred to the inner mitochondrial membrane to continue cardiolipin synthesis. Fourth, magnesium-dependent phosphatidate cytidylyltransferase catalyzes the conversion of PA into CDP-diacylglycerol. Fifth, CDP-diacylglycerol--glycerol-3-phosphate 3-phosphatidyltransferase synthesizes phosphatidylglycerophosphate (PGP). Sixth, phosphatidylglycerophosphatase and protein-tyrosine phosphatase dephosphorylates PGP to form phosphatidylglycerol (PG). Last, cardiolipin synthase catalyzes the synthesis of cardiolipin by transferring a phosphatidyl group from a second CDP-diacylglycerol to PG. It requires a divalent metal cation cofactor.

## Reactions among these elements
1. Dihydroxyacetone phosphate + NADH => Glycerol 3-phosphate + NAD; catalysed by Glycerol-3-phosphate dehydrogenase [NAD(+)], cytoplasmic (GPD1)

## Proteins
Glycerol-3-phosphate dehydrogenase [NAD(+)], cytoplasmic (GPD1, P21695); 1-Acyl-sn-glycerol-3-phosphate acyltransferase epsilon (AGPAT5, Q9NUQ2); Phosphatidate cytidylyltransferase 2 (CDS2, O95674); CDP-diacylglycerol--glycerol-3-phosphate 3-phosphatidyltransferase, mitochondrial (PGS1, Q32NB8); Phosphatidylglycerophosphatase and protein-tyrosine phosphatase 1 (PTPMT1, Q8WUK0); Cardiolipin synthase (CRLS1, Q9UJA2); Glycerol-3-phosphate acyltransferase

## Genes in the diagram
GPAM

## Metabolites
Coenzyme A; Cytidine monophosphate; Cytidine triphosphate; Dihydroxyacetone phosphate; Eicosatrienoyl-CoA; Glycerol 3-phosphate; Hydrogen Ion; LysoPA(16:0/0:0); NAD; NADH; PG(16:0/16:0); Phosphate; Pyrophosphate; Water

## References
PMID 16678169, PMID 21173190, PMID 22409430, PMID 18238778, PMID 16460752, PMID 24549054, PMID 7772607, PMID 14702039, PMID 17974005